A KEGG organism pathway
Organism: Sulfitobacter donghicola (Prokaryotes > Bacteria > Alphaproteobacteria > Sulfitobacter) (part 2 of 6)
Projected from a reference pathway through KEGG orthologs, so not all of it need apply to this organism.

## Reaction sequence 8
Step 9: L-Homocysteine <=> L-Methionine. 5-Methyltetrahydrofolate + L-Homocysteine <=> Tetrahydrofolate + L-Methionine (R00946, EC 2.1.1.13). Catalysed by methionine synthase / methylenetetrahydrofolate reductase (NADH): SD1155_04600. Alternatively: 5-Methyltetrahydropteroyltri-L-glutamate + L-Homocysteine <=> Tetrahydropteroyltri-L-glutamate + L-Methionine (R04405, EC 2.1.1.14). Catalysed by 5-methyltetrahydropteroyltriglutamate--homocysteine methyltransferase: metE (SD1155_04595).

## Reaction sequence 9
Step 1: GTP <=> 2,5-Diamino-6-(5-phospho-D-ribosylamino)pyrimidin-4(3H)-one. GTP + 4 H2O <=> Formate + 2,5-Diamino-6-(5-phospho-D-ribosylamino)pyrimidin-4(3H)-one + 2 Orthophosphate (R00425, EC 3.5.4.25). Catalysed by 3,4-dihydroxy 2-butanone 4-phosphate synthase / GTP cyclohydrolase II: SD1155_10865.
Step 2: 2,5-Diamino-6-(5-phospho-D-ribosylamino)pyrimidin-4(3H)-one <=> 5-Amino-6-(5'-phosphoribosylamino)uracil. 2,5-Diamino-6-(5-phospho-D-ribosylamino)pyrimidin-4(3H)-one + H2O <=> 5-Amino-6-(5'-phosphoribosylamino)uracil + Ammonia (R03459, EC 3.5.4.26). Catalysed by diaminohydroxyphosphoribosylaminopyrimidine deaminase / 5-amino-6-(5-phosphoribosylamino)uracil reductase: ribD (SD1155_10875).
Step 3: 5-Amino-6-(5'-phosphoribosylamino)uracil <=> 5-Amino-6-(5'-phospho-D-ribitylamino)uracil. 5-Amino-6-(5'-phospho-D-ribitylamino)uracil + NADP+ <=> 5-Amino-6-(5'-phosphoribosylamino)uracil + NADPH + H+ (R03458, EC 1.1.1.193). Catalysed by diaminohydroxyphosphoribosylaminopyrimidine deaminase / 5-amino-6-(5-phosphoribosylamino)uracil reductase: ribD.
Step 4: 5-Amino-6-(5'-phospho-D-ribitylamino)uracil <=> 5-Amino-6-(1-D-ribitylamino)uracil. 5-Amino-6-(5'-phospho-D-ribitylamino)uracil + H2O <=> 5-Amino-6-(1-D-ribitylamino)uracil + Orthophosphate (R07280, EC 3.1.3.104). Catalysed by 5-amino-6-(5-phospho-D-ribitylamino)uracil phosphatase: SD1155_07240.
Step 5: New starting compound: D-Ribulose 5-phosphate <=> L-3,4-Dihydroxybutan-2-one 4-phosphate. D-Ribulose 5-phosphate <=> L-3,4-Dihydroxybutan-2-one 4-phosphate + Formate (R07281, EC 4.1.99.12). Catalysed by 3,4-dihydroxy 2-butanone 4-phosphate synthase / GTP cyclohydrolase II: SD1155_10865.
Step 6: 5-Amino-6-(1-D-ribitylamino)uracil + L-3,4-Dihydroxybutan-2-one 4-phosphate <=> 6,7-Dimethyl-8-(D-ribityl)lumazine. 5-Amino-6-(1-D-ribitylamino)uracil + L-3,4-Dihydroxybutan-2-one 4-phosphate <=> 6,7-Dimethyl-8-(D-ribityl)lumazine + 2 H2O + Orthophosphate (R04457, EC 2.5.1.78). Catalysed by 6,7-dimethyl-8-ribityllumazine synthase: SD1155_10860.
Step 7: 6,7-Dimethyl-8-(D-ribityl)lumazine <=> Riboflavin. 2 6,7-Dimethyl-8-(D-ribityl)lumazine <=> Riboflavin + 5-Amino-6-(1-D-ribitylamino)uracil (R00066, EC 2.5.1.9). Catalysed by riboflavin synthase: SD1155_10870.
Step 8: Riboflavin <=> FMN. ATP + Riboflavin <=> ADP + FMN (R00549, EC 2.7.1.26). Catalysed by riboflavin kinase / FMN adenylyltransferase: SD1155_08520.
Step 9: FMN <=> FAD. ATP + FMN <=> Diphosphate + FAD (R00161, EC 2.7.7.2). Catalysed by riboflavin kinase / FMN adenylyltransferase: SD1155_08520.

## Reaction sequence 10
Step 1: Oxaloacetate <=> Phosphoenolpyruvate. ATP + Oxaloacetate <=> ADP + Phosphoenolpyruvate + CO2 (R00341, EC 4.1.1.49). Catalysed by phosphoenolpyruvate carboxykinase (ATP): pckA (SD1155_10945).
Step 2: Phosphoenolpyruvate <=> 2-Phospho-D-glycerate. Reaction R00658 (SD1155_06670), as in step 9 of reaction sequence 7.
Step 3: 2-Phospho-D-glycerate <=> 3-Phospho-D-glycerate. Reaction R01518 (gpmA, SD1155_04765, SD1155_06665), as in step 8 of reaction sequence 7.
Step 4: 3-Phospho-D-glycerate <=> 3-Phospho-D-glyceroyl phosphate. Reaction R01512 (pgk), as in step 7 of reaction sequence 7.
Step 5: 3-Phospho-D-glyceroyl phosphate <=> D-Glyceraldehyde 3-phosphate. Reaction R01061 (gap), as in step 6 of reaction sequence 7. Alternatively: Reaction R01063 (gap), as in step 6 of reaction sequence 7.
Step 6: D-Glyceraldehyde 3-phosphate <=> Glycerone phosphate. Reaction R01015 (SD1155_06660), as in step 5 of reaction sequence 7.
Step 7: Glycerone phosphate + D-Glyceraldehyde 3-phosphate <=> D-Fructose 1,6-bisphosphate. Reaction R01068 (SD1155_02810, fba), as in step 4 of reaction sequence 7.
Step 8: D-Fructose 1,6-bisphosphate <=> D-Fructose 6-phosphate. D-Fructose 1,6-bisphosphate + H2O <=> D-Fructose 6-phosphate + Orthophosphate (R00762, EC 3.1.3.11). Catalysed by fructose-1,6-bisphosphatase III: SD1155_02280.

## Reaction sequence 11
Step 1: L-Glutamyl-tRNA(Glu) <=> (S)-4-Amino-5-oxopentanoate. L-Glutamyl-tRNA(Glu) + NADPH + H+ <=> (S)-4-Amino-5-oxopentanoate + tRNA(Glu) + NADP+ (R04109, EC 1.2.1.70). Catalysed by glutamyl-tRNA reductase: SD1155_10385.
Step 2: (S)-4-Amino-5-oxopentanoate <=> 5-Aminolevulinate. 5-Aminolevulinate <=> (S)-4-Amino-5-oxopentanoate (R02272, EC 5.4.3.8). Catalysed by glutamate-1-semialdehyde 2,1-aminomutase: hemL (SD1155_10360), SD1155_11340.
Step 3: 5-Aminolevulinate <=> Porphobilinogen. 2 5-Aminolevulinate <=> Porphobilinogen + 2 H2O (R00036, EC 4.2.1.24). Catalysed by porphobilinogen synthase: SD1155_10365.
Step 4: Porphobilinogen <=> Hydroxymethylbilane. 4 Porphobilinogen + H2O <=> Hydroxymethylbilane + 4 Ammonia (R00084, EC 2.5.1.61). Catalysed by hydroxymethylbilane synthase: SD1155_10375.
Step 5: Hydroxymethylbilane <=> Uroporphyrinogen III. Hydroxymethylbilane <=> Uroporphyrinogen III + H2O (R03165, EC 4.2.1.75). Catalysed by uroporphyrinogen-III synthase: SD1155_10370.
Step 6: Uroporphyrinogen III <=> Coproporphyrinogen III. Uroporphyrinogen III <=> Coproporphyrinogen III + 4 CO2 (R03197, EC 4.1.1.37). Catalysed by uroporphyrinogen decarboxylase: SD1155_11035.
Step 7: Coproporphyrinogen III <=> Coproporphyrin III. Coproporphyrinogen III + 3 Oxygen <=> Coproporphyrin III + 3 Hydrogen peroxide (R04178, EC 1.3.3.15). Catalysed by protoporphyrinogen/coproporphyrinogen III oxidase: SD1155_11025.
Step 8: Coproporphyrin III <=> Fe-coproporphyrin III. Fe-coproporphyrin III + 2 H+ <=> Coproporphyrin III + Fe2+ (R11329, EC 4.99.1.9). Catalysed by protoporphyrin/coproporphyrin ferrochelatase: hemH (SD1155_11030).
Step 9: Fe-coproporphyrin III <=> Heme. Fe-coproporphyrin III + 2 Hydrogen peroxide <=> Heme + 2 CO2 + 4 H2O (R11522, EC 1.3.98.5). Catalysed by hydrogen peroxide-dependent heme synthase: SD1155_05710.

## Reaction sequence 12
Step 1: ADP <=> dADP. dADP + Thioredoxin disulfide + H2O <=> Thioredoxin + ADP (R02017, EC 1.17.4.1). Catalysed by ribonucleoside-diphosphate reductase alpha chain: SD1155_06430; ribonucleoside-diphosphate reductase beta chain: nrdF (SD1155_06435).
Step 2: dADP <=> dATP. ATP + dADP <=> ADP + dATP (R01137, EC 2.7.4.6). Catalysed by nucleoside-diphosphate kinase: SD1155_09460.
Step 3: New starting compound: GDP <=> dGDP. dGDP + Thioredoxin disulfide + H2O <=> GDP + Thioredoxin (R02019, EC 1.17.4.1). Catalysed by ribonucleoside-diphosphate reductase alpha chain: SD1155_06430; ribonucleoside-diphosphate reductase beta chain: nrdF.
Step 4: dGDP <=> dGTP. ATP + dGDP <=> ADP + dGTP (R01857, EC 2.7.4.6). Catalysed by nucleoside-diphosphate kinase: SD1155_09460.
Step 5: New starting compound: CDP <=> dCDP. dCDP + Thioredoxin disulfide + H2O <=> Thioredoxin + CDP (R02024, EC 1.17.4.1). Catalysed by ribonucleoside-diphosphate reductase alpha chain: SD1155_06430; ribonucleoside-diphosphate reductase beta chain: nrdF.
Step 6: dCDP <=> dCTP. ATP + dCDP <=> ADP + dCTP (R02326, EC 2.7.4.6). Catalysed by nucleoside-diphosphate kinase: SD1155_09460.
Step 7: New starting compound: UDP <=> dUDP. dUDP + Thioredoxin disulfide + H2O <=> Thioredoxin + UDP (R02018, EC 1.17.4.1). Catalysed by ribonucleoside-diphosphate reductase alpha chain: SD1155_06430; ribonucleoside-diphosphate reductase beta chain: nrdF.
Step 8: dUDP <=> dUTP. ATP + dUDP <=> ADP + dUTP (R02331, EC 2.7.4.6). Catalysed by nucleoside-diphosphate kinase: SD1155_09460.

## Reaction sequence 13
Step 1: GTP <=> Formamidopyrimidine nucleoside triphosphate. Reaction R00428 (SD1155_05620), as in step 1 of reaction sequence 3.
Step 2: Formamidopyrimidine nucleoside triphosphate <=> 2,5-Diaminopyrimidine nucleoside triphosphate. Reaction R05046 (SD1155_05620), as in step 2 of reaction sequence 3.
Step 3: 2,5-Diaminopyrimidine nucleoside triphosphate <=> 2,5-Diamino-6-(5'-triphosphoryl-3',4'-trihydroxy-2'-oxopentyl)-amino-4-oxopyrimidine. Reaction R05048 (SD1155_05620), as in step 3 of reaction sequence 3.
Step 4: 2,5-Diamino-6-(5'-triphosphoryl-3',4'-trihydroxy-2'-oxopentyl)-amino-4-oxopyrimidine <=> 7,8-Dihydroneopterin 3'-triphosphate. Reaction R04639 (SD1155_05620), as in step 4 of reaction sequence 3.
Step 5: 7,8-Dihydroneopterin 3'-triphosphate <=> 6-Carboxy-5,6,7,8-tetrahydropterin. 7,8-Dihydroneopterin 3'-triphosphate + H2O <=> 6-Carboxy-5,6,7,8-tetrahydropterin + Acetaldehyde + Triphosphate (R09959, EC 4.1.2.50). Catalysed by 6-pyruvoyltetrahydropterin/6-carboxytetrahydropterin synthase: queD (SD1155_06325).
Step 6: 6-Carboxy-5,6,7,8-tetrahydropterin <=> 7-Carboxy-7-carbaguanine. 6-Carboxy-5,6,7,8-tetrahydropterin <=> 7-Carboxy-7-carbaguanine + Ammonia (R10002, EC 4.3.99.3). Catalysed by 7-carboxy-7-deazaguanine synthase: queE (SD1155_06320).
Step 7: 7-Carboxy-7-carbaguanine <=> 7-Cyano-7-carbaguanine. 2 ATP + Ammonia + 7-Carboxy-7-carbaguanine <=> 2 AMP + 2 Diphosphate + 7-Cyano-7-carbaguanine (R09978, EC 6.3.4.20). Catalysed by 7-cyano-7-deazaguanine synthase: queC (SD1155_06330).
Step 8: 7-Cyano-7-carbaguanine <=> 7-Aminomethyl-7-carbaguanine. 7-Aminomethyl-7-carbaguanine + 2 NADP+ <=> 7-Cyano-7-carbaguanine + 2 NADPH + 2 H+ (R07605, EC 1.7.1.13). Catalysed by 7-cyano-7-deazaguanine reductase: SD1155_06415.

## Reaction sequence 14
Step 1: Phosphoenolpyruvate + D-Erythrose 4-phosphate <=> 2-Dehydro-3-deoxy-D-arabino-heptonate 7-phosphate. Phosphoenolpyruvate + D-Erythrose 4-phosphate + H2O <=> 2-Dehydro-3-deoxy-D-arabino-heptonate 7-phosphate + Orthophosphate (R01826, EC 2.5.1.54). Catalysed by 3-deoxy-7-phosphoheptulonate synthase / chorismate mutase: SD1155_10715.
Step 2: 2-Dehydro-3-deoxy-D-arabino-heptonate 7-phosphate <=> 3-Dehydroquinate. 2-Dehydro-3-deoxy-D-arabino-heptonate 7-phosphate <=> 3-Dehydroquinate + Orthophosphate (R03083, EC 4.2.3.4). Catalysed by 3-dehydroquinate synthase: SD1155_09450.
Step 3: 3-Dehydroquinate <=> 3-Dehydroshikimate. 3-Dehydroquinate <=> 3-Dehydroshikimate + H2O (R03084, EC 4.2.1.10). Catalysed by 3-dehydroquinate dehydratase I: SD1155_06865.
Step 4: 3-Dehydroshikimate <=> Shikimate. Shikimate + NADP+ <=> 3-Dehydroshikimate + NADPH + H+ (R02413, EC 1.1.1.25). Catalysed by shikimate dehydrogenase: aroE (SD1155_10060).
Step 5: Shikimate <=> Shikimate 3-phosphate. ATP + Shikimate <=> ADP + Shikimate 3-phosphate (R02412, EC 2.7.1.71). Catalysed by shikimate kinase: SD1155_09775.
Step 6: Shikimate 3-phosphate <=> 5-O-(1-Carboxyvinyl)-3-phosphoshikimate. Phosphoenolpyruvate + Shikimate 3-phosphate <=> Orthophosphate + 5-O-(1-Carboxyvinyl)-3-phosphoshikimate (R03460, EC 2.5.1.19). Catalysed by 3-phosphoshikimate 1-carboxyvinyltransferase: aroA (SD1155_09445).
Step 7: 5-O-(1-Carboxyvinyl)-3-phosphoshikimate <=> Chorismate. 5-O-(1-Carboxyvinyl)-3-phosphoshikimate <=> Chorismate + Orthophosphate (R01714, EC 4.2.3.5). Catalysed by chorismate synthase: SD1155_09455.

## Reaction sequence 15
Step 1: D-Fructose 6-phosphate <=> D-Glucosamine 6-phosphate. L-Glutamine + D-Fructose 6-phosphate <=> L-Glutamate + D-Glucosamine 6-phosphate (R00768, EC 2.6.1.16). Catalysed by glutamine---fructose-6-phosphate transaminase (isomerizing): glmS (SD1155_00465).
Step 2: D-Glucosamine 6-phosphate <=> alpha-D-Glucosamine 1-phosphate. alpha-D-Glucosamine 1-phosphate <=> D-Glucosamine 6-phosphate (R02060, EC 5.4.2.10). Catalysed by phosphoglucosamine mutase: SD1155_00490.
Step 3: alpha-D-Glucosamine 1-phosphate <=> N-Acetyl-alpha-D-glucosamine 1-phosphate. Acetyl-CoA + alpha-D-Glucosamine 1-phosphate <=> CoA + N-Acetyl-alpha-D-glucosamine 1-phosphate (R05332, EC 2.3.1.157). Catalysed by bifunctional UDP-N-acetylglucosamine pyrophosphorylase / glucosamine-1-phosphate N-acetyltransferase: glmU (SD1155_05180).
Step 4: N-Acetyl-alpha-D-glucosamine 1-phosphate <=> UDP-N-acetyl-alpha-D-glucosamine. UTP + N-Acetyl-alpha-D-glucosamine 1-phosphate <=> Diphosphate + UDP-N-acetyl-alpha-D-glucosamine (R00416, EC 2.7.7.23). Catalysed by bifunctional UDP-N-acetylglucosamine pyrophosphorylase / glucosamine-1-phosphate N-acetyltransferase: glmU.
Step 5: UDP-N-acetyl-alpha-D-glucosamine <=> UDP-N-acetyl-3-(1-carboxyvinyl)-D-glucosamine. Phosphoenolpyruvate + UDP-N-acetyl-alpha-D-glucosamine <=> UDP-N-acetyl-3-(1-carboxyvinyl)-D-glucosamine + Orthophosphate (R00660, EC 2.5.1.7). Catalysed by UDP-N-acetylglucosamine 1-carboxyvinyltransferase: murA (SD1155_00205), SD1155_00330.
Step 6: UDP-N-acetyl-3-(1-carboxyvinyl)-D-glucosamine <=> UDP-N-acetylmuramate. UDP-N-acetylmuramate + NAD+ <=> UDP-N-acetyl-3-(1-carboxyvinyl)-D-glucosamine + NADH + H+ (R03191, EC 1.3.1.98). Catalysed by UDP-N-acetylmuramate dehydrogenase: SD1155_06465. Alternatively: UDP-N-acetylmuramate + NADP+ <=> UDP-N-acetyl-3-(1-carboxyvinyl)-D-glucosamine + NADPH + H+ (R03192, EC 1.3.1.98). Catalysed by UDP-N-acetylmuramate dehydrogenase: SD1155_06465.

## Reaction sequence 16
Step 1: Chorismate <=> Anthranilate. Chorismate + Ammonia <=> Anthranilate + Pyruvate + H2O (R00985, EC 4.1.3.27). Catalysed by anthranilate synthase component I: SD1155_08990; anthranilate synthase component II: SD1155_08995. Alternatively: Chorismate + L-Glutamine <=> Anthranilate + Pyruvate + L-Glutamate (R00986, EC 4.1.3.27). Catalysed by anthranilate synthase component I: SD1155_08990; anthranilate synthase component II: SD1155_08995.
Step 2: Anthranilate <=> N-(5-Phospho-D-ribosyl)anthranilate. N-(5-Phospho-D-ribosyl)anthranilate + Diphosphate <=> Anthranilate + 5-Phospho-alpha-D-ribose 1-diphosphate (R01073, EC 2.4.2.18). Catalysed by anthranilate phosphoribosyltransferase: trpD (SD1155_09000).
Step 3: N-(5-Phospho-D-ribosyl)anthranilate <=> 1-(2-Carboxyphenylamino)-1-deoxy-D-ribulose 5-phosphate (R03509, EC 5.3.1.24). Catalysed by phosphoribosylanthranilate isomerase: SD1155_09010.
Step 4: 1-(2-Carboxyphenylamino)-1-deoxy-D-ribulose 5-phosphate <=> Indoleglycerol phosphate. 1-(2-Carboxyphenylamino)-1-deoxy-D-ribulose 5-phosphate <=> Indoleglycerol phosphate + CO2 + H2O (R03508, EC 4.1.1.48). Catalysed by indole-3-glycerol phosphate synthase: SD1155_09005.
Step 5: Indoleglycerol phosphate <=> L-Tryptophan. L-Serine + Indoleglycerol phosphate <=> L-Tryptophan + D-Glyceraldehyde 3-phosphate + H2O (R02722, EC 4.2.1.20). Catalysed by tryptophan synthase alpha chain: SD1155_09020; tryptophan synthase beta chain: trpB (SD1155_09015).

## Reaction sequence 17
Step 1: L-Glutamate <=> N-Acetyl-L-glutamate. Acetyl-CoA + L-Glutamate <=> CoA + N-Acetyl-L-glutamate (R00259, EC 2.3.1.1). Catalysed by glutamate N-acetyltransferase / amino-acid N-acetyltransferase: SD1155_09720.
Step 2: N-Acetyl-L-glutamate <=> N-Acetyl-L-glutamate 5-phosphate. ATP + N-Acetyl-L-glutamate <=> ADP + N-Acetyl-L-glutamate 5-phosphate (R02649, EC 2.7.2.8). Catalysed by acetylglutamate kinase: argB (SD1155_09715).
Step 3: N-Acetyl-L-glutamate 5-phosphate <=> N-Acetyl-L-glutamate 5-semialdehyde. N-Acetyl-L-glutamate 5-semialdehyde + Orthophosphate + NADP+ <=> N-Acetyl-L-glutamate 5-phosphate + NADPH + H+ (R03443, EC 1.2.1.38). Catalysed by N-acetyl-gamma-glutamyl-phosphate reductase: SD1155_09725.
Step 4: N-Acetyl-L-glutamate 5-semialdehyde <=> N-Acetylornithine. N-Acetylornithine + 2-Oxoglutarate <=> N-Acetyl-L-glutamate 5-semialdehyde + L-Glutamate (R02283, EC 2.6.1.11). Catalysed by acetylornithine/N-succinyldiaminopimelate aminotransferase: SD1155_09710.
Step 5: N-Acetylornithine <=> L-Ornithine. N-Acetylornithine + L-Glutamate <=> L-Ornithine + N-Acetyl-L-glutamate (R02282, EC 2.3.1.35). Catalysed by glutamate N-acetyltransferase / amino-acid N-acetyltransferase: SD1155_09720.

## Reaction sequence 18
Step 1: IMP <=> Xanthosine 5'-phosphate. IMP + NAD+ + H2O <=> Xanthosine 5'-phosphate + NADH + H+ (R01130, EC 1.1.1.205). Catalysed by IMP dehydrogenase: SD1155_04835.
Step 2: Xanthosine 5'-phosphate <=> GMP. ATP + Xanthosine 5'-phosphate + Ammonia <=> AMP + Diphosphate + GMP (R01230, EC 6.3.5.2). Catalysed by GMP synthase (glutamine-hydrolysing): SD1155_04840. Alternatively: ATP + Xanthosine 5'-phosphate + L-Glutamine + H2O <=> AMP + Diphosphate + GMP + L-Glutamate (R01231, EC 6.3.5.2). Catalysed by GMP synthase (glutamine-hydrolysing): SD1155_04840.
Step 3: GMP <=> GDP. ATP + GMP <=> ADP + GDP (R00332, EC 2.7.4.8). Catalysed by guanylate kinase: SD1155_08210.
Step 4: GDP <=> GTP. ATP + GDP <=> ADP + GTP (R00330, EC 2.7.4.6). Catalysed by nucleoside-diphosphate kinase: SD1155_09460.

## Reaction sequence 19
Step 1: UMP <=> UDP. ATP + UMP <=> ADP + UDP (R00158, EC 2.7.4.22). Catalysed by uridylate kinase: SD1155_08450.
Step 2: UDP <=> UTP. ATP + UDP <=> ADP + UTP (R00156, EC 2.7.4.6). Catalysed by nucleoside-diphosphate kinase: SD1155_09460.
Step 3: UTP <=> CTP. ATP + UTP + Ammonia <=> ADP + Orthophosphate + CTP (R00571, EC 6.3.4.2). Catalysed by CTP synthase: SD1155_00345. Alternatively: ATP + UTP + L-Glutamine + H2O <=> ADP + Orthophosphate + CTP + L-Glutamate (R00573, EC 6.3.4.2). Catalysed by CTP synthase: SD1155_00345.
Step 4: CTP <=> CDP. ATP + CDP <=> ADP + CTP (R00570, EC 2.7.4.6). Catalysed by nucleoside-diphosphate kinase: SD1155_09460.

## Reaction sequence 20
Step 1: L-Valine <=> 3-Methyl-2-oxobutanoic acid. Reaction R01214 (SD1155_05560), as in step 5 of reaction sequence 5.
Step 2: 3-Methyl-2-oxobutanoic acid <=> 2-Dehydropantoate. 5,10-Methylenetetrahydrofolate + 3-Methyl-2-oxobutanoic acid + H2O <=> Tetrahydrofolate + 2-Dehydropantoate (R01226, EC 2.1.2.11). Catalysed by 3-methyl-2-oxobutanoate hydroxymethyltransferase: panB (SD1155_02735).
Step 3: 2-Dehydropantoate <=> (R)-Pantoate. (R)-Pantoate + NADP+ <=> 2-Dehydropantoate + NADPH + H+ (R02472, EC 1.1.1.169). Catalysed by 2-dehydropantoate 2-reductase: SD1155_01960, SD1155_02740.
Step 4: New starting compound: L-Aspartate <=> beta-Alanine. L-Aspartate <=> beta-Alanine + CO2 (R00489, EC 4.1.1.11). Catalysed by aspartate 1-decarboxylase: SD1155_02725.
Step 5: (R)-Pantoate + beta-Alanine <=> Pantothenate. ATP + (R)-Pantoate + beta-Alanine <=> AMP + Diphosphate + Pantothenate (R02473, EC 6.3.2.1). Catalysed by pantoate--beta-alanine ligase: SD1155_02730.

## Reaction sequence 21
Step 1: Pantothenate <=> D-4'-Phosphopantothenate. ATP + Pantothenate <=> ADP + D-4'-Phosphopantothenate (R03018, EC 2.7.1.33). Catalysed by type II pantothenate kinase: SD1155_00360.
Step 2: D-4'-Phosphopantothenate <=> (R)-4'-Phosphopantothenoyl-L-cysteine. CTP + D-4'-Phosphopantothenate + L-Cysteine <=> CMP + Diphosphate + (R)-4'-Phosphopantothenoyl-L-cysteine (R04231, EC 6.3.2.5). Catalysed by phosphopantothenoylcysteine decarboxylase / phosphopantothenate---cysteine ligase: coaBC (SD1155_08220).
Step 3: (R)-4'-Phosphopantothenoyl-L-cysteine <=> Pantetheine 4'-phosphate. (R)-4'-Phosphopantothenoyl-L-cysteine <=> Pantetheine 4'-phosphate + CO2 (R03269, EC 4.1.1.36). Catalysed by phosphopantothenoylcysteine decarboxylase / phosphopantothenate---cysteine ligase: coaBC.
Step 4: Pantetheine 4'-phosphate <=> Dephospho-CoA. ATP + Pantetheine 4'-phosphate <=> Diphosphate + Dephospho-CoA (R03035, EC 2.7.7.3). Catalysed by pantetheine-phosphate adenylyltransferase: SD1155_07900.
Step 5: Dephospho-CoA <=> CoA. ATP + Dephospho-CoA <=> ADP + CoA (R00130, EC 2.7.1.24). Catalysed by dephospho-CoA kinase: SD1155_10460.

## Reaction sequence 22
Step 1: GTP <=> (8S)-3',8-Cyclo-7,8-dihydroguanosine 5'-triphosphate. GTP + S-Adenosyl-L-methionine + Reduced acceptor <=> (8S)-3',8-Cyclo-7,8-dihydroguanosine 5'-triphosphate + 5'-Deoxyadenosine + L-Methionine + Acceptor (R09394, EC 4.1.99.22). Catalysed by GTP 3',8-cyclase: moaA (SD1155_00980).
Step 2: (8S)-3',8-Cyclo-7,8-dihydroguanosine 5'-triphosphate <=> Precursor Z. (8S)-3',8-Cyclo-7,8-dihydroguanosine 5'-triphosphate + H2O <=> Precursor Z + Diphosphate (R11372, EC 4.6.1.17). Catalysed by cyclic pyranopterin monophosphate synthase: moaC (SD1155_01010).
Step 3: Precursor Z <=> Molybdopterin. Precursor Z + 2 Thiocarboxy-[sulfur-carrier protein] <=> Molybdopterin + 2 Sulfur-carrier protein (R09395, EC 2.8.1.12). Catalysed by molybdopterin synthase catalytic subunit: SD1155_00995.
Step 4: Molybdopterin <=> Adenylated molybdopterin. ATP + Molybdopterin <=> Diphosphate + Adenylated molybdopterin (R09726, EC 2.7.7.75). Catalysed by molybdopterin adenylyltransferase: SD1155_01015.
Step 5: Adenylated molybdopterin <=> Molybdoenzyme molybdenum cofactor. Adenylated molybdopterin + Molybdate <=> Molybdoenzyme molybdenum cofactor + AMP + H2O (R09735, EC 2.10.1.1). Catalysed by molybdopterin molybdotransferase: SD1155_01005.

## Reaction sequence 23
Step 1: IMP <=> N6-(1,2-Dicarboxyethyl)-AMP. GTP + IMP + L-Aspartate <=> GDP + Orthophosphate + N6-(1,2-Dicarboxyethyl)-AMP (R01135, EC 6.3.4.4). Catalysed by adenylosuccinate synthase: SD1155_04160.
Step 2: N6-(1,2-Dicarboxyethyl)-AMP <=> AMP. N6-(1,2-Dicarboxyethyl)-AMP <=> Fumarate + AMP (R01083, EC 4.3.2.2). Catalysed by adenylosuccinate lyase: SD1155_11565.
Step 3: AMP <=> ADP. ATP + AMP <=> 2 ADP (R00127, EC 2.7.4.3). Catalysed by adenylate kinase: SD1155_00790.
Step 4: ADP <=> ATP. ATP + NDP <=> ADP + Nucleoside triphosphate (R00331, EC 2.7.4.6). Catalysed by nucleoside-diphosphate kinase: SD1155_09460.

## Reaction sequence 24
Step 1: Tetrahydrofolate <=> 5,10-Methylenetetrahydrofolate. 5,10-Methylenetetrahydrofolate + Glycine + H2O <=> Tetrahydrofolate + L-Serine (R00945, EC 2.1.2.1). Catalysed by glycine hydroxymethyltransferase: SD1155_00270.
Step 2: 5,10-Methylenetetrahydrofolate <=> 5,10-Methenyltetrahydrofolate. 5,10-Methylenetetrahydrofolate + NADP+ <=> 5,10-Methenyltetrahydrofolate + NADPH (R01220, EC 1.5.1.5). Catalysed by methylenetetrahydrofolate dehydrogenase (NADP+) / methenyltetrahydrofolate cyclohydrolase: SD1155_07595.
Step 3: 5,10-Methenyltetrahydrofolate <=> 10-Formyltetrahydrofolate. 5,10-Methenyltetrahydrofolate + H2O <=> 10-Formyltetrahydrofolate + H+ (R01655, EC 3.5.4.9). Catalysed by methylenetetrahydrofolate dehydrogenase (NADP+) / methenyltetrahydrofolate cyclohydrolase: SD1155_07595.
Step 4: 10-Formyltetrahydrofolate <=> Tetrahydrofolate. Tetrahydrofolate + Formate + ATP <=> ADP + Orthophosphate + 10-Formyltetrahydrofolate (R00943, EC 6.3.4.3). Catalysed by formate--tetrahydrofolate ligase: SD1155_10690.

## Reaction sequence 25
Step 1: D-Ribulose 5-phosphate + Formaldehyde <=> D-arabino-Hex-3-ulose 6-phosphate (R05338, EC 4.1.2.43). Catalysed by 3-hexulose-6-phosphate synthase: hxlA (SD1155_05640).
Step 2: D-arabino-Hex-3-ulose 6-phosphate <=> D-Fructose 6-phosphate (R05339, EC 5.3.1.27). Catalysed by 6-phospho-3-hexuloisomerase: hxlB (SD1155_05645).
Step 3: D-Fructose 6-phosphate <=> D-Fructose 1,6-bisphosphate. Reaction R00756 (pfkA), as in step 3 of reaction sequence 7.
Step 4: D-Fructose 1,6-bisphosphate <=> D-Glyceraldehyde 3-phosphate. Reaction R01068 (SD1155_02810, fba), as in step 4 of reaction sequence 7.

## Reaction sequence 26 (genes listed for only part of it)
Step 1: L-Histidine <=> Urocanate. L-Histidine <=> Urocanate + Ammonia (R01168, EC 4.3.1.3). Catalysed by histidine ammonia-lyase: hutH (SD1155_04205).
Step 2: Urocanate <=> 4-Imidazolone-5-propanoate. 4-Imidazolone-5-propanoate <=> Urocanate + H2O (R02914, EC 4.2.1.49). Catalysed by urocanate hydratase: hutU (SD1155_01340).
Step 3: 4-Imidazolone-5-propanoate <=> N-Formimino-L-glutamate. 4-Imidazolone-5-propanoate + H2O <=> N-Formimino-L-glutamate (R02288, EC 3.5.2.7). Catalysed by imidazolonepropionase: SD1155_01335.
Step 4: N-Formimino-L-glutamate <=> N-Formyl-L-glutamate. Reaction R02286. No gene is listed for this step.
Step 5: N-Formyl-L-glutamate <=> L-Glutamate. Reaction R00525. No gene is listed for this step.
- Alternative to steps 4-5: N-Formimino-L-glutamate <=> L-Glutamate. N-Formimino-L-glutamate + H2O <=> L-Glutamate + Formamide (R02285, EC 3.5.3.8). Catalysed by formiminoglutamase: SD1155_01350.

## Reaction sequence 27
Step 1: Sulfate <=> Adenylyl sulfate. ATP + Sulfate <=> Diphosphate + Adenylyl sulfate (R00529, EC 2.7.7.4). Catalysed by sulfate adenylyltransferase: sat (SD1155_02930).
Step 2: Adenylyl sulfate <=> 3'-Phosphoadenylyl sulfate. ATP + Adenylyl sulfate <=> ADP + 3'-Phosphoadenylyl sulfate (R00509, EC 2.7.1.25). Catalysed by adenylylsulfate kinase: cysC (SD1155_02925).
Step 3: 3'-Phosphoadenylyl sulfate <=> Sulfite. Thioredoxin + 3'-Phosphoadenylyl sulfate <=> Thioredoxin disulfide + Sulfite + Adenosine 3',5'-bisphosphate (R02021, EC 1.8.4.8). Catalysed by phosphoadenosine phosphosulfate reductase: SD1155_02960.
Step 4: Sulfite <=> Hydrogen sulfide. Hydrogen sulfide + 3 NADP+ + 3 H2O <=> Sulfite + 3 NADPH + 3 H+ (R00858, EC 1.8.1.2). Catalysed by sulfite reductase (NADPH) flavoprotein alpha-component: SD1155_02955; sulfite reductase (NADPH) hemoprotein beta-component: SD1155_02950.

## Reaction sequence 28
Step 1: Glycine + Lipoylprotein <=> [Protein]-S8-aminomethyldihydrolipoyllysine + CO2 (R03425, EC 1.4.4.2). Catalysed by glycine cleavage system P protein (glycine dehydrogenase) subunit 1: SD1155_09765; glycine cleavage system P protein (glycine dehydrogenase) subunit 2: SD1155_09760.
Step 2: [Protein]-S8-aminomethyldihydrolipoyllysine + Tetrahydrofolate <=> Dihydrolipoylprotein + 5,10-Methylenetetrahydrofolate + Ammonia (R04125, EC 2.1.2.10). Catalysed by glycine cleavage system T protein (aminomethyltransferase): gcvT (SD1155_09770).
Step 3: Dihydrolipoylprotein <=> Lipoylprotein. Dihydrolipoylprotein + NAD+ <=> Lipoylprotein + NADH + H+ (R03815, EC 1.8.1.4). Catalysed by dihydrolipoyl dehydrogenase: lpdA.
Step 4: From the substrate of step 2: Glycine + Tetrahydrofolate <=> Ammonia + 5,10-Methylenetetrahydrofolate. Glycine + Tetrahydrofolate + NAD+ <=> 5,10-Methylenetetrahydrofolate + Ammonia + CO2 + NADH + H+ (R01221, EC 1.4.1.27). Catalysed by glycine cleavage system P protein (glycine dehydrogenase) subunit 1: SD1155_09765; glycine cleavage system P protein (glycine dehydrogenase) subunit 2: SD1155_09760; dihydrolipoyl dehydrogenase: lpdA; glycine cleavage system T protein (aminomethyltransferase): gcvT; glycine cleavage system H protein: gcvH (SD1155_06885).

## Reaction sequence 29
Step 1: L-Ornithine <=> L-Glutamate 5-semialdehyde. L-Ornithine + 2-Oxoglutarate <=> L-Glutamate 5-semialdehyde + L-Glutamate (R00667, EC 2.6.1.13). Catalysed by ornithine--oxo-acid transaminase: SD1155_07150.
Step 2: L-Glutamate 5-semialdehyde <=> (S)-1-Pyrroline-5-carboxylate. L-Glutamate 5-semialdehyde <=> (S)-1-Pyrroline-5-carboxylate + H2O (R03314). Non-enzymatic.
Step 3: (S)-1-Pyrroline-5-carboxylate <=> L-Proline. L-Proline + NAD+ <=> (S)-1-Pyrroline-5-carboxylate + NADH + H+ (R01248, EC 1.5.1.2). Catalysed by pyrroline-5-carboxylate reductase: proC (SD1155_09595). Alternatively: L-Proline + NADP+ <=> (S)-1-Pyrroline-5-carboxylate + NADPH + H+ (R01251, EC 1.5.1.2). Catalysed by pyrroline-5-carboxylate reductase: proC.
Step 4: L-Proline <=> (S)-1-Pyrroline-5-carboxylate. L-Proline + Quinone <=> (S)-1-Pyrroline-5-carboxylate + Hydroquinone (R01253, EC 1.5.5.2). Catalysed by proline dehydrogenase: SD1155_10855.

## Reaction sequence 30
Step 1: 5-(2-Hydroxyethyl)-4-methylthiazole <=> 4-Methyl-5-(2-phosphooxyethyl)thiazole. ATP + 5-(2-Hydroxyethyl)-4-methylthiazole <=> ADP + 4-Methyl-5-(2-phosphooxyethyl)thiazole (R04448, EC 2.7.1.50). Catalysed by hydroxyethylthiazole kinase: SD1155_00170.
Step 2: New starting compound: 4-Amino-5-hydroxymethyl-2-methylpyrimidine <=> 4-Amino-2-methyl-5-(phosphooxymethyl)pyrimidine. ATP + 4-Amino-5-hydroxymethyl-2-methylpyrimidine <=> ADP + 4-Amino-2-methyl-5-(phosphooxymethyl)pyrimidine (R03471, EC 2.7.1.49). Catalysed by hydroxymethylpyrimidine/phosphomethylpyrimidine kinase: thiD (SD1155_00175).
Step 3: 4-Amino-2-methyl-5-(phosphooxymethyl)pyrimidine <=> 4-Amino-5-hydroxymethyl-2-methylpyrimidine diphosphate. ATP + 4-Amino-2-methyl-5-(phosphooxymethyl)pyrimidine <=> ADP + 4-Amino-5-hydroxymethyl-2-methylpyrimidine diphosphate (R04509, EC 2.7.4.7). Catalysed by hydroxymethylpyrimidine/phosphomethylpyrimidine kinase: thiD.
Step 4: 4-Amino-5-hydroxymethyl-2-methylpyrimidine diphosphate + 4-Methyl-5-(2-phosphooxyethyl)thiazole <=> Thiamin monophosphate. 4-Amino-5-hydroxymethyl-2-methylpyrimidine diphosphate + 4-Methyl-5-(2-phosphooxyethyl)thiazole <=> Diphosphate + Thiamin monophosphate (R03223, EC 2.5.1.3). Catalysed by thiamine-phosphate pyrophosphorylase: SD1155_00165.

## Reaction sequence 31
Step 1: Dimethylallyl diphosphate + Isopentenyl diphosphate <=> Geranyl diphosphate. Dimethylallyl diphosphate + Isopentenyl diphosphate <=> Diphosphate + Geranyl diphosphate (R01658, EC 2.5.1.1). Catalysed by geranylgeranyl diphosphate synthase, type II: SD1155_09675.
Step 2: Geranyl diphosphate + Isopentenyl diphosphate <=> trans,trans-Farnesyl diphosphate. Geranyl diphosphate + Isopentenyl diphosphate <=> Diphosphate + trans,trans-Farnesyl diphosphate (R02003, EC 2.5.1.10). Catalysed by geranylgeranyl diphosphate synthase, type II: SD1155_09675.

The pathway described above: Metabolic pathways - Sulfitobacter donghicola
KEGG pathway sdo01100
